Biosynthesis of secondary metabolites - Marinobacter psychrophilus (part 2 of 3)
KEGG pathway mpq01110
Organism: Marinobacter psychrophilus (Prokaryotes > Bacteria > other Gammaproteobacteria > Marinobacter)
Derived from the reference map by orthology, which does not show that the pathway is active here.

Riboflavin biosynthesis, plants and bacteria, GTP => riboflavin/FMN/FAD (module M00125, partly present)
(3) 5-Amino-6-(5'-phosphoribosylamino)uracil <=> 5-Amino-6-(5'-phospho-D-ribitylamino)uracil. 5-Amino-6-(5'-phospho-D-ribitylamino)uracil + NADP+ <=> 5-Amino-6-(5'-phosphoribosylamino)uracil + NADPH + H+ (R03458, EC 1.1.1.193). Catalysed by diaminohydroxyphosphoribosylaminopyrimidine deaminase / 5-amino-6-(5-phosphoribosylamino)uracil reductase: ABA45_03710, ABA45_08570.
(4) 5-Amino-6-(5'-phospho-D-ribitylamino)uracil <=> 5-Amino-6-(1-D-ribitylamino)uracil. Reaction R07280. No gene is listed for this step.
(5) New starting compound: D-Ribulose 5-phosphate <=> L-3,4-Dihydroxybutan-2-one 4-phosphate. D-Ribulose 5-phosphate <=> L-3,4-Dihydroxybutan-2-one 4-phosphate + Formate (R07281, EC 4.1.99.12). Catalysed by 3,4-dihydroxy 2-butanone 4-phosphate synthase / GTP cyclohydrolase II: ABA45_03715.
(6) 5-Amino-6-(1-D-ribitylamino)uracil + L-3,4-Dihydroxybutan-2-one 4-phosphate <=> 6,7-Dimethyl-8-(D-ribityl)lumazine. 5-Amino-6-(1-D-ribitylamino)uracil + L-3,4-Dihydroxybutan-2-one 4-phosphate <=> 6,7-Dimethyl-8-(D-ribityl)lumazine + 2 H2O + Orthophosphate (R04457, EC 2.5.1.78). Catalysed by 6,7-dimethyl-8-ribityllumazine synthase: ribH (ABA45_03720).
(7) 6,7-Dimethyl-8-(D-ribityl)lumazine <=> Riboflavin. 2 6,7-Dimethyl-8-(D-ribityl)lumazine <=> Riboflavin + 5-Amino-6-(1-D-ribitylamino)uracil (R00066, EC 2.5.1.9). Catalysed by riboflavin synthase: ABA45_05435.
(8) Riboflavin <=> FMN. ATP + Riboflavin <=> ADP + FMN (R00549, EC 2.7.1.26). Catalysed by riboflavin kinase / FMN adenylyltransferase: ABA45_03780.
(9) FMN <=> FAD. ATP + FMN <=> Diphosphate + FAD (R00161, EC 2.7.7.2). Catalysed by riboflavin kinase / FMN adenylyltransferase: ABA45_03780.

Lysine biosynthesis, DAP aminotransferase pathway, aspartate => lysine (module M00527, partly present)
(1) L-Aspartate <=> 4-Phospho-L-aspartate. Reaction R00480 (ABA45_00660, ABA45_06935), as in step 1 of module M00018.
(2) 4-Phospho-L-aspartate <=> L-Aspartate 4-semialdehyde. Reaction R02291 (ABA45_10080), as in step 2 of module M00018.
(3) L-Aspartate 4-semialdehyde <=> (2S,4S)-4-Hydroxy-2,3,4,5-tetrahydrodipicolinate. L-Aspartate 4-semialdehyde + Pyruvate <=> (2S,4S)-4-Hydroxy-2,3,4,5-tetrahydrodipicolinate + H2O (R10147, EC 4.3.3.7). Catalysed by 4-hydroxy-tetrahydrodipicolinate synthase: ABA45_10815, ABA45_17650.
(4) (2S,4S)-4-Hydroxy-2,3,4,5-tetrahydrodipicolinate <=> 2,3,4,5-Tetrahydrodipicolinate. 2,3,4,5-Tetrahydrodipicolinate + NAD+ + H2O <=> (2S,4S)-4-Hydroxy-2,3,4,5-tetrahydrodipicolinate + NADH + H+ (R04198, EC 1.17.1.8). Catalysed by 4-hydroxy-tetrahydrodipicolinate reductase: ABA45_15860. Alternatively: 2,3,4,5-Tetrahydrodipicolinate + NADP+ + H2O <=> (2S,4S)-4-Hydroxy-2,3,4,5-tetrahydrodipicolinate + NADPH + H+ (R04199, EC 1.17.1.8). Catalysed by 4-hydroxy-tetrahydrodipicolinate reductase: ABA45_15860.
(5) 2,3,4,5-Tetrahydrodipicolinate <=> LL-2,6-Diaminoheptanedioate. Reaction R07613. No gene is listed for this step.
(6) LL-2,6-Diaminoheptanedioate <=> meso-2,6-Diaminoheptanedioate (R02735, EC 5.1.1.7). Catalysed by diaminopimelate epimerase: ABA45_02640.
(7) meso-2,6-Diaminoheptanedioate <=> L-Lysine. meso-2,6-Diaminoheptanedioate <=> L-Lysine + CO2 (R00451, EC 4.1.1.20). Catalysed by diaminopimelate decarboxylase: ABA45_02635.

Glyoxylate cycle (module M00012, partly present)
(1) Acetyl-CoA + Oxaloacetate <=> Citrate. Citrate + CoA <=> Acetyl-CoA + H2O + Oxaloacetate (R00351, EC 2.3.3.1, 2.3.3.5). Catalysed by citrate synthase: gltA (ABA45_08145); 2-methylcitrate synthase: ABA45_10485.
(2) Citrate <=> cis-Aconitate. Citrate <=> cis-Aconitate + H2O (R01325, EC 4.2.1.3). Catalysed by aconitate hydratase 2 / 2-methylisocitrate dehydratase: ABA45_11540; aconitate hydratase A / 2-methylisocitrate dehydratase: ABA45_17070.
(3) cis-Aconitate <=> Isocitrate. Isocitrate <=> cis-Aconitate + H2O (R01900, EC 4.2.1.3). Catalysed by aconitate hydratase 2 / 2-methylisocitrate dehydratase: ABA45_11540; aconitate hydratase A / 2-methylisocitrate dehydratase: ABA45_17070.
(4) Isocitrate <=> Glyoxylate. Isocitrate <=> Succinate + Glyoxylate (R00479, EC 4.1.3.1). Catalysed by isocitrate/methylisocitrate lyase: ABA45_16440.
(5) Acetyl-CoA + Glyoxylate <=> (S)-Malate. (S)-Malate + CoA <=> Acetyl-CoA + H2O + Glyoxylate (R00472, EC 2.3.3.9). Catalysed by malate synthase: ABA45_11485.
(6) (S)-Malate <=> Oxaloacetate. Reaction R00342. No gene is listed for this step.

Pantothenate biosynthesis, valine/L-aspartate => pantothenate (module M00119, partly present)
(1) L-Valine <=> 3-Methyl-2-oxobutanoic acid. Reaction R01214 (ABA45_03420), as in step 5 of module M00019.
(2) 3-Methyl-2-oxobutanoic acid <=> 2-Dehydropantoate. 5,10-Methylenetetrahydrofolate + 3-Methyl-2-oxobutanoic acid + H2O <=> Tetrahydrofolate + 2-Dehydropantoate (R01226, EC 2.1.2.11). Catalysed by 3-methyl-2-oxobutanoate hydroxymethyltransferase: panB (ABA45_02955).
(3) 2-Dehydropantoate <=> (R)-Pantoate. (R)-Pantoate + NADP+ <=> 2-Dehydropantoate + NADPH + H+ (R02472, EC 1.1.1.169). Catalysed by 2-dehydropantoate 2-reductase: ABA45_06895, ABA45_15090.
(4) New starting compound: L-Aspartate <=> beta-Alanine. L-Aspartate <=> beta-Alanine + CO2 (R00489, EC 4.1.1.15). Catalysed by glutamate decarboxylase: ABA45_16805.
(5) (R)-Pantoate + beta-Alanine <=> Pantothenate. ATP + (R)-Pantoate + beta-Alanine <=> AMP + Diphosphate + Pantothenate (R02473, EC 6.3.2.1). Catalysed by pantoate--beta-alanine ligase: ABA45_02950.

Ornithine-ammonia cycle (module M00978, partly present)
(1) Ammonia <=> L-Glutamine. ATP + L-Glutamate + Ammonia <=> ADP + Orthophosphate + L-Glutamine (R00253, EC 6.3.1.2). Catalysed by glutamine synthetase: ABA45_01825, glnA (ABA45_03375), ABA45_15375.
(2) L-Glutamine <=> Carbamoyl phosphate. 2 ATP + L-Glutamine + HCO3- + H2O <=> 2 ADP + Orthophosphate + L-Glutamate + Carbamoyl phosphate (R00575, EC 6.3.5.5). Catalysed by carbamoyl-phosphate synthase large subunit: carB (ABA45_15850); carbamoyl-phosphate synthase small subunit: ABA45_15855.
(3) Carbamoyl phosphate <=> L-Citrulline. Carbamoyl phosphate + L-Ornithine <=> Orthophosphate + L-Citrulline (R01398, EC 2.1.3.3). Catalysed by ornithine carbamoyltransferase: ABA45_00965, ABA45_04805.
(4) L-Citrulline <=> N-(L-Arginino)succinate. ATP + L-Citrulline + L-Aspartate <=> AMP + Diphosphate + N-(L-Arginino)succinate (R01954, EC 6.3.4.5). Catalysed by argininosuccinate synthase: ABA45_04905.
(5) N-(L-Arginino)succinate <=> L-Arginine. N-(L-Arginino)succinate <=> Fumarate + L-Arginine (R01086, EC 4.3.2.1). Catalysed by argininosuccinate lyase: ABA45_02625.
(6) L-Arginine <=> CO2 + Ammonia. Reaction R13308. No gene is listed for this step.

C5 isoprenoid biosynthesis, mevalonate pathway (module M00095, partly present)
(1) Acetyl-CoA <=> Acetoacetyl-CoA. 2 Acetyl-CoA <=> CoA + Acetoacetyl-CoA (R00238, EC 2.3.1.16, 2.3.1.9). Catalysed by acetyl-CoA C-acetyltransferase: ABA45_12120, ABA45_12640, ABA45_15265; acetyl-CoA acyltransferase: fadA (ABA45_08130), ABA45_15030.
(2) Acetoacetyl-CoA + Acetyl-CoA <=> (S)-3-Hydroxy-3-methylglutaryl-CoA. Reaction R01978. No gene is listed for this step.
(3) (S)-3-Hydroxy-3-methylglutaryl-CoA <=> (R)-Mevalonate. Reaction R02082. No gene is listed for this step.
(4) (R)-Mevalonate <=> (R)-5-Phosphomevalonate. Reaction R02245. No gene is listed for this step.
(5) (R)-5-Phosphomevalonate <=> (R)-5-Diphosphomevalonate. ATP + (R)-5-Phosphomevalonate <=> ADP + (R)-5-Diphosphomevalonate (R03245, EC 2.7.4.2). Catalysed by phosphomevalonate kinase: ABA45_09095.
(6) (R)-5-Diphosphomevalonate <=> Isopentenyl diphosphate. ATP + (R)-5-Diphosphomevalonate <=> ADP + Orthophosphate + Isopentenyl diphosphate + CO2 (R01121, EC 4.1.1.33). Catalysed by diphosphomevalonate decarboxylase: ABA45_09090.
(7) Isopentenyl diphosphate <=> Dimethylallyl diphosphate. Reaction R01123 (ABA45_09105), as in step 8 of module M00096.

Tyrosine biosynthesis, chorismate => arogenate => tyrosine (module M00040, partly present)
(1) Chorismate <=> Prephenate (R01715, EC 5.4.99.5). Catalysed by chorismate mutase / prephenate dehydratase: ABA45_07170.
(2) Prephenate <=> L-Arogenate. Reaction R01731. No gene is listed for this step.
(3) L-Arogenate <=> L-Tyrosine. L-Arogenate + NAD+ <=> L-Tyrosine + CO2 + NADH + H+ (R00732, EC 1.3.1.43). Catalysed by cyclohexadieny/prephenate dehydrogenase / 3-phosphoshikimate 1-carboxyvinyltransferase: ABA45_07180.

Zeaxanthin biosynthesis, lycopene => beta-carotene => zeaxanthin (module M01045, partly present)
(1) Lycopene <=> gamma-Carotene (R05341, EC 5.5.1.19). Catalysed by lycopene beta-cyclase: ABA45_13170.
(2) gamma-Carotene <=> beta-Carotene (R03824, EC 5.5.1.19). Catalysed by lycopene beta-cyclase: ABA45_13170.
(3) beta-Carotene <=> beta-Cryptoxanthin. Reaction R07558. No gene is listed for this step.
(4) beta-Cryptoxanthin <=> Zeaxanthin. Reaction R07559. No gene is listed for this step.

Further reactions
* 3-Oxo-OPC8-CoA <=> OPC6-CoA. OPC6-CoA + Acetyl-CoA <=> CoA + 3-Oxo-OPC8-CoA (R07891, EC 2.3.1.16). Catalysed by acetyl-CoA acyltransferase: fadA, ABA45_15030.
* 3-Oxo-OPC6-CoA <=> OPC4-CoA. OPC4-CoA + Acetyl-CoA <=> CoA + 3-Oxo-OPC6-CoA (R07895, EC 2.3.1.16). Catalysed by acetyl-CoA acyltransferase: fadA, ABA45_15030.
* 3-Oxo-OPC4-CoA <=> (+)-7-Isojasmonic acid CoA. (+)-7-Isojasmonic acid CoA + Acetyl-CoA <=> CoA + 3-Oxo-OPC4-CoA (R07899, EC 2.3.1.16). Catalysed by acetyl-CoA acyltransferase: fadA, ABA45_15030.
* (S)-3-Hydroxy-3-methylglutaryl-CoA <=> (R)-Mevalonate. (R)-Mevalonate + CoA + 2 NAD+ <=> (S)-3-Hydroxy-3-methylglutaryl-CoA + 2 NADH + 2 H+ (R02081, EC 1.1.1.88). Catalysed by hydroxymethylglutaryl-CoA reductase: ABA45_09100.
* trans-Anhydromevalonate 5-phosphate <=> Isopentenyl phosphate. trans-Anhydromevalonate 5-phosphate <=> Isopentenyl phosphate + CO2 (R12895, EC 4.1.1.126). Catalysed by flavin prenyltransferase: ABA45_04280.
* 1,4-Dihydroxy-2-naphthoyl-CoA <=> 1,4-Dihydroxy-2-naphthoate. 1,4-Dihydroxy-2-naphthoyl-CoA + H2O <=> 1,4-Dihydroxy-2-naphthoate + CoA (R07262, EC 3.1.2.28). Catalysed by 1,4-dihydroxy-2-naphthoyl-CoA hydrolase: ABA45_01285.
* 2-Phosphoglycolate <=> Glycolate. 2-Phosphoglycolate + H2O <=> Glycolate + Orthophosphate (R01334, EC 3.1.3.18). Catalysed by phosphoglycolate phosphatase: ABA45_11615, ABA45_16590.
* Glycolate + Oxygen <=> Glyoxylate + Hydrogen peroxide (R00475, EC 1.1.3.15). Catalysed by glycolate dehydrogenase FAD-linked subunit: ABA45_01530; glycolate dehydrogenase FAD-binding subunit: glcE (ABA45_01525); glycolate dehydrogenase iron-sulfur subunit: glcF (ABA45_01520).
* Glyoxylate + L-Glutamate <=> 2-Oxoglutarate + Glycine. Glycine + 2-Oxoglutarate <=> Glyoxylate + L-Glutamate (R00372, EC 2.6.1.44). Catalysed by alanine-glyoxylate transaminase / serine-glyoxylate transaminase / serine-pyruvate transaminase: ABA45_01720.
* Glycine <=> L-Serine. 5,10-Methylenetetrahydrofolate + Glycine + H2O <=> Tetrahydrofolate + L-Serine (R00945, EC 2.1.2.1). Catalysed by glycine hydroxymethyltransferase: glyA (ABA45_03700).
* L-Serine + Glyoxylate <=> Hydroxypyruvate + Glycine (R00588, EC 2.6.1.45). Catalysed by alanine-glyoxylate transaminase / serine-glyoxylate transaminase / serine-pyruvate transaminase: ABA45_01720.
* Hydroxypyruvate <=> D-Glycerate. D-Glycerate + NAD+ <=> Hydroxypyruvate + NADH + H+ (R01388, EC 1.1.1.29, 1.1.1.81). Catalysed by glycerate dehydrogenase: ABA45_15005; glyoxylate/hydroxypyruvate reductase: ABA45_14205.
* Hydroxypyruvate <=> D-Glycerate. D-Glycerate + NADP+ <=> Hydroxypyruvate + NADPH + H+ (R01392, EC 1.1.1.79, 1.1.1.81). Catalysed by glyoxylate/hydroxypyruvate reductase: ABA45_14205.
* Glycine <=> Ammonia. Glycine + Tetrahydrofolate + NAD+ <=> 5,10-Methylenetetrahydrofolate + Ammonia + CO2 + NADH + H+ (R01221, EC 1.4.1.27). Catalysed by dihydrolipoyl dehydrogenase: ABA45_08180, ABA45_16485; glycine cleavage system H protein: ABA45_03560.
* 1,4-Dihydroxy-2-naphthoate + all-trans-Polyprenyl diphosphate <=> Demethylmenaquinol. all-trans-Polyprenyl diphosphate + 1,4-Dihydroxy-2-naphthoate <=> Demethylmenaquinol + Diphosphate + CO2 (R10757, EC 2.5.1.74). Catalysed by 1,4-dihydroxy-2-naphthoate polyprenyltransferase: ABA45_17400.
* Demethylmenaquinol <=> Menaquinol. Demethylmenaquinol + S-Adenosyl-L-methionine <=> Menaquinol + S-Adenosyl-L-homocysteine (R09736, EC 2.1.1.163). Catalysed by demethylmenaquinone methyltransferase / 2-methoxy-6-polyprenyl-1,4-benzoquinol methylase: ubiE.
* D-Mannose 6-phosphate <=> D-Mannose 1-phosphate (R01818, EC 5.4.2.8). Catalysed by phosphomannomutase: ABA45_02470; phosphomannomutase / phosphoglucomutase: ABA45_16685.
* D-Mannose 1-phosphate <=> GDP-mannose. GTP + D-Mannose 1-phosphate <=> Diphosphate + GDP-mannose (R00885, EC 2.7.7.13). Catalysed by mannose-1-phosphate guanylyltransferase: cpsB (ABA45_03490), cpsB (ABA45_10310).
* Anthraniloyl-CoA <=> 2-Methylquinolin-4-ol. Anthraniloyl-CoA + 2 Malonyl-CoA <=> 2-Methylquinolin-4-ol + 3 CO2 + 3 CoA (R12049, EC 2.3.1.-). Catalysed by acyl carrier protein: ABA45_11575.
* Indoleglycerol phosphate <=> Indole. Indoleglycerol phosphate <=> Indole + D-Glyceraldehyde 3-phosphate (R02340, EC 4.2.1.20). Catalysed by tryptophan synthase alpha chain: trpA; tryptophan synthase beta chain: ABA45_13200.
* L-Methionine <=> S-Adenosyl-L-methionine. Orthophosphate + Diphosphate + S-Adenosyl-L-methionine <=> ATP + L-Methionine + H2O (R00177, EC 2.5.1.6). Catalysed by S-adenosylmethionine synthetase: ABA45_14695.
* L-Serine <=> O-Acetyl-L-serine. L-Serine + Acetyl-CoA <=> O-Acetyl-L-serine + CoA (R00586, EC 2.3.1.30). Catalysed by serine O-acetyltransferase: ABA45_07995.
* dTDP-4-dehydro-beta-L-rhamnose <=> dTDP-L-rhamnose. dTDP-L-rhamnose + NADP+ <=> dTDP-4-dehydro-beta-L-rhamnose + NADPH + H+ (R02777, EC 1.1.1.133). Catalysed by dTDP-4-dehydrorhamnose reductase: ABA45_04335.
* delta-Carotene <=> alpha-Carotene (R06962, EC 5.5.1.19). Catalysed by lycopene beta-cyclase: ABA45_13170.
* Prephenate <=> Phenylpyruvate. Prephenate <=> Phenylpyruvate + H2O + CO2 (R01373, EC 4.2.1.51). Catalysed by chorismate mutase / prephenate dehydratase: ABA45_07170.
* Phenylpyruvate <=> L-Phenylalanine. L-Phenylalanine + 2-Oxoglutarate <=> Phenylpyruvate + L-Glutamate (R00694, EC 2.6.1.1, 2.6.1.9). Catalysed by aspartate aminotransferase: ABA45_07220; histidinol-phosphate aminotransferase: ABA45_07175, ABA45_12660.
* L-Arogenate <=> L-Phenylalanine. L-Arogenate <=> L-Phenylalanine + H2O + CO2 (R00691, EC 4.2.1.51). Catalysed by chorismate mutase / prephenate dehydratase: ABA45_07170.
* L-Glutamate + L-Cysteine => gamma-L-Glutamyl-L-cysteine. ATP + L-Glutamate + L-Cysteine <=> ADP + Orthophosphate + gamma-L-Glutamyl-L-cysteine (R00894, EC 6.3.2.2). Catalysed by glutamate---cysteine ligase: ABA45_02505.
* trans,trans-Farnesyl diphosphate <=> di-trans,poly-cis-Undecaprenyl diphosphate. trans,trans-Farnesyl diphosphate + 8 Isopentenyl diphosphate <=> di-trans,poly-cis-Undecaprenyl diphosphate + 8 Diphosphate (R06447, EC 2.5.1.31). Catalysed by undecaprenyl diphosphate synthase: ABA45_06030.
* trans,trans-Farnesyl diphosphate <=> all-trans-Octaprenyl diphosphate. trans,trans-Farnesyl diphosphate + 5 Isopentenyl diphosphate <=> all-trans-Octaprenyl diphosphate + 5 Diphosphate (R09248, EC 2.5.1.90). Catalysed by octaprenyl-diphosphate synthase: ABA45_03745.
* Acyl-carrier protein + Malonyl-CoA <=> Malonyl-[acyl-carrier protein]. Malonyl-CoA + Acyl-carrier protein <=> CoA + Malonyl-[acyl-carrier protein] (R01626, EC 2.3.1.39). Catalysed by [acyl-carrier-protein] S-malonyltransferase: ABA45_11585.
* Acetyl-CoA <=> Malonyl-CoA. ATP + Acetyl-CoA + HCO3- <=> ADP + Orthophosphate + Malonyl-CoA (R00742, EC 6.4.1.2). Catalysed by acetyl-CoA carboxylase, biotin carboxylase subunit: ABA45_16390; acetyl-CoA carboxylase carboxyl transferase subunit alpha: ABA45_06660; acetyl-CoA carboxylase carboxyl transferase subunit beta: ABA45_10060; acetyl-CoA carboxylase biotin carboxyl carrier protein: ABA45_16385.
* Acetaldehyde <=> Acetate. Acetaldehyde + NAD+ + H2O <=> Acetate + NADH + H+ (R00710, EC 1.2.1.3). Catalysed by aldehyde dehydrogenase (NAD+): ABA45_14505.
* Acetate <=> Acetyl-CoA. ATP + Acetate + CoA <=> AMP + Diphosphate + Acetyl-CoA (R00235, EC 6.2.1.1). Catalysed by acetyl-CoA synthetase: ABA45_12220, ABA45_12430.
* Propanoyl-CoA + Acetyl-CoA <=> 2-Methylacetoacetyl-CoA. Propanoyl-CoA + Acetyl-CoA <=> CoA + 2-Methylacetoacetyl-CoA (R00927, EC 2.3.1.16). Catalysed by acetyl-CoA acyltransferase: fadA, ABA45_15030.
* Acetaldehyde <=> Acetate. Acetaldehyde + NADP+ + H2O <=> Acetate + NADPH + H+ (R00711, EC 1.2.1.-). Catalysed by aldehyde dehydrogenase: ABA45_06205.
* Malonyl-CoA <=> Dodecanoyl-[acyl-carrier protein]. Malonyl-CoA + Acetyl-CoA <=> Dodecanoyl-[acyl-carrier protein] (R11671). Catalysed by 3-oxoacyl-[acyl-carrier protein] reductase: fabG (ABA45_04925), fabG (ABA45_05000), fabG (ABA45_11580), ABA45_13945, fabG (ABA45_17520), ABA45_17760; enoyl-[acyl-carrier protein] reductase I: ABA45_09995; [acyl-carrier-protein] S-malonyltransferase: ABA45_11585.
* L-Aspartate <=> Oxaloacetate. L-Aspartate + 2-Oxoglutarate <=> Oxaloacetate + L-Glutamate (R00355, EC 2.6.1.1). Catalysed by aspartate aminotransferase: ABA45_07220.
* Oxaloacetate <=> Phosphoenolpyruvate. ATP + Oxaloacetate <=> ADP + Phosphoenolpyruvate + CO2 (R00341, EC 4.1.1.49). Catalysed by phosphoenolpyruvate carboxykinase (ATP): ABA45_17205.
* Pyruvate <=> Phosphoenolpyruvate. ATP + Pyruvate + H2O <=> AMP + Phosphoenolpyruvate + Orthophosphate (R00199, EC 2.7.9.2). Catalysed by pyruvate, water dikinase: ABA45_11660.
* Pyruvate <=> Phosphoenolpyruvate. ATP + Pyruvate <=> ADP + Phosphoenolpyruvate (R00200, EC 2.7.1.40). Catalysed by pyruvate kinase: ABA45_11400.
* Pyruvate <=> Acetyl-CoA. Pyruvate + CoA + NAD+ <=> Acetyl-CoA + CO2 + NADH + H+ (R00209, EC 1.2.1.104). Catalysed by pyruvate dehydrogenase E1 component: aceE (ABA45_15715); dihydrolipoyl dehydrogenase: ABA45_08180, ABA45_16485; pyruvate dehydrogenase E2 component (dihydrolipoyllysine-residue acetyltransferase): ABA45_15710.
* 4-Coumarate <=> 4-Hydroxystyrene. 4-Coumarate <=> 4-Hydroxystyrene + CO2 (R02952, EC 4.1.1.102). Catalysed by flavin prenyltransferase: ABA45_04280.
* Sinapyl alcohol <=> Syringyl lignin (R03919, EC 1.11.1.21). Catalysed by catalase-peroxidase: ABA45_07315.
* L-Tyrosine <=> 3-(4-Hydroxyphenyl)pyruvate. L-Tyrosine + 2-Oxoglutarate <=> 3-(4-Hydroxyphenyl)pyruvate + L-Glutamate (R00734, EC 2.6.1.1, 2.6.1.9). Catalysed by aspartate aminotransferase: ABA45_07220; histidinol-phosphate aminotransferase: ABA45_07175, ABA45_12660.
* Coniferyl alcohol <=> Guaiacyl lignin (R02596, EC 1.11.1.21). Catalysed by catalase-peroxidase: ABA45_07315.
* 4-Coumaryl alcohol <=> p-Hydroxyphenyl lignin (R04007, EC 1.11.1.21). Catalysed by catalase-peroxidase: ABA45_07315.
* all-trans-Neurosporene <=> beta-Zeacarotene (R04801, EC 5.5.1.19). Catalysed by lycopene beta-cyclase: ABA45_13170.
* Dimethylallyl diphosphate <=> tRNA containing 6-isopentenyladenosine. Dimethylallyl diphosphate + tRNA adenine <=> Diphosphate + tRNA containing 6-isopentenyladenosine (R01122, EC 2.5.1.75). Catalysed by tRNA dimethylallyltransferase: ABA45_13020.
* Dimethylallyl diphosphate <=> 1-Hydroxy-2-methyl-2-butenyl 4-diphosphate. Dimethylallyl diphosphate + 2 Oxidized ferredoxin + H2O <=> 1-Hydroxy-2-methyl-2-butenyl 4-diphosphate + 2 Reduced ferredoxin + 2 H+ (R08210, EC 1.17.7.4). Catalysed by 4-hydroxy-3-methylbut-2-en-1-yl diphosphate reductase: ispH.
* Menaquinone <=> Menaquinol. Menaquinone + H+ + NADH <=> Menaquinol + NAD+ (R02964, EC 1.6.5.2). Catalysed by NAD(P)H dehydrogenase (quinone): ABA45_06640.
* Phylloquinol <=> Phylloquinone. Phylloquinone + NADH + H+ <=> Phylloquinol + NAD+ (R03816, EC 1.6.5.2). Catalysed by NAD(P)H dehydrogenase (quinone): ABA45_06640.
* Diacetyl <=> (S)-Acetoin. Diacetyl + NADH + H+ <=> (S)-Acetoin + NAD+ (R09078, EC 1.1.1.304). Catalysed by meso-butanediol dehydrogenase / (S,S)-butanediol dehydrogenase / diacetyl reductase: ABA45_14380.
* L-Valine <=> 3-Methyl-2-oxobutanoic acid. L-Valine + Pyruvate <=> 3-Methyl-2-oxobutanoic acid + L-Alanine (R01215, EC 2.6.1.66). Catalysed by valine--pyruvate aminotransferase: avtA (ABA45_06790); alanine-synthesizing transaminase: ABA45_11205.
* 2-Oxoglutarate <=> Succinyl-CoA. 2-Oxoglutarate + CoA + NAD+ <=> Succinyl-CoA + CO2 + NADH + H+ (R08549, EC 1.2.1.105). Catalysed by 2-oxoglutarate dehydrogenase E1 component: ABA45_08170; dihydrolipoyl dehydrogenase: ABA45_08180, ABA45_16485; 2-oxoglutarate dehydrogenase E2 component (dihydrolipoamide succinyltransferase): ABA45_08175.
* L-Glutamate <=> 2-Oxoglutarate. 2 L-Glutamate + NADP+ <=> L-Glutamine + 2-Oxoglutarate + NADPH + H+ (R00114, EC 1.4.1.13). Catalysed by glutamate synthase (NADPH) large chain: gltB (ABA45_03670), ABA45_09050; glutamate synthase (NADPH) small chain: ABA45_03675, gltD (ABA45_09045).
* L-Glutamate <=> L-Glutamyl 5-phosphate. ATP + L-Glutamate <=> ADP + L-Glutamyl 5-phosphate (R00239, EC 2.7.2.11). Catalysed by glutamate 5-kinase: ABA45_03765.
* L-Glutamate <=> N-Acetyl-L-glutamate. Acetyl-CoA + L-Glutamate <=> CoA + N-Acetyl-L-glutamate (R00259, EC 2.3.1.1). Catalysed by glutamate N-acetyltransferase / amino-acid N-acetyltransferase: argJ (ABA45_04105); amino-acid N-acetyltransferase: ABA45_16665.
* N-Acetyl-L-glutamate <=> N-Acetyl-L-glutamate 5-phosphate. ATP + N-Acetyl-L-glutamate <=> ADP + N-Acetyl-L-glutamate 5-phosphate (R02649, EC 2.7.2.8). Catalysed by acetylglutamate kinase: ABA45_16680.
* Links L-2,4-Diaminobutanoate and 1,3-Diaminopropane. L-2,4-Diaminobutanoate <=> 1,3-Diaminopropane + CO2 (R07650, EC 4.1.1.86). Catalysed by L-2,4-diaminobutyrate decarboxylase: ABA45_17685.
* Uroporphyrinogen I <=> Coproporphyrinogen I. Uroporphyrinogen I <=> Coproporphyrinogen I + 4 CO2 (R04972, EC 4.1.1.37). Catalysed by uroporphyrinogen decarboxylase: hemE.
* Heme <=> Heme O. Heme + H2O + trans,trans-Farnesyl diphosphate <=> Heme O + Diphosphate (R07411, EC 2.5.1.141). Catalysed by heme o synthase: ABA45_00325.
* Heme O <=> Heme A. Heme O + H2O + 2 Acceptor <=> Heme A + 2 Reduced acceptor (R07412, EC 1.17.99.9). Catalysed by heme a synthase: ABA45_00320.
* 3-Phospho-D-glycerate <=> 3-Phospho-D-glyceroyl phosphate. ATP + 3-Phospho-D-glycerate <=> ADP + 3-Phospho-D-glyceroyl phosphate (R01512, EC 2.7.2.3). Catalysed by phosphoglycerate kinase: ABA45_14675.
* 3-Phospho-D-glycerate <=> 3-Phosphonooxypyruvate. 3-Phospho-D-glycerate + NAD+ <=> 3-Phosphonooxypyruvate + NADH + H+ (R01513, EC 1.1.1.95). Catalysed by D-3-phosphoglycerate dehydrogenase / 2-oxoglutarate reductase: ABA45_13160.
* L-Serine <=> Pyruvate. L-Serine <=> Pyruvate + Ammonia (R00220, EC 4.3.1.17, 4.3.1.19). Catalysed by L-serine dehydratase: ABA45_02065; threonine dehydratase: ABA45_16355.
* L-Serine <=> O-Phospho-L-serine. O-Phospho-L-serine + H2O <=> L-Serine + Orthophosphate (R00582, EC 3.1.3.3). Catalysed by phosphoserine phosphatase: ABA45_13090; phosphoserine / homoserine phosphotransferase: thrH.
* O-Phospho-L-serine <=> 3-Phosphonooxypyruvate. O-Phospho-L-serine + 2-Oxoglutarate <=> 3-Phosphonooxypyruvate + L-Glutamate (R04173, EC 2.6.1.52). Catalysed by phosphoserine aminotransferase: ABA45_07165.
* L-Cystathionine <=> L-Homocysteine. L-Cystathionine + H2O <=> L-Homocysteine + Ammonia + Pyruvate (R01286, EC 4.4.1.13). Catalysed by cysteine-S-conjugate beta-lyase: ABA45_17395.
* L-Homocysteine <=> L-Methionine. 5-Methyltetrahydrofolate + L-Homocysteine <=> Tetrahydrofolate + L-Methionine (R00946, EC 2.1.1.13). Catalysed by 5-methyltetrahydrofolate--homocysteine methyltransferase: ABA45_09920.
* 2-(2'-Methylthio)ethylmalic acid <=> 3-(2'-Methylthio)ethylmalic acid (R08620, EC 4.2.1.170). Catalysed by 3-isopropylmalate/(R)-2-methylmalate dehydratase large subunit: ABA45_10095.
* 2-Oxo-5-methylthiopentanoic acid <=> Homomethionine. 2-Oxo-5-methylthiopentanoic acid + L-Amino acid <=> Homomethionine + 2-Oxo acid (R08622, EC 2.6.1.-). Catalysed by branched-chain amino acid aminotransferase: ABA45_03420.
* D-Glycerate <=> 2-Phospho-D-glycerate. D-Glycerate + ATP <=> 2-Phospho-D-glycerate + ADP (R08572, EC 2.7.1.165). Catalysed by glycerate 2-kinase: ABA45_13800.
* 2-Phospho-D-glycerate <=> Phosphoenolpyruvate. 2-Phospho-D-glycerate <=> Phosphoenolpyruvate + H2O (R00658, EC 4.2.1.11). Catalysed by enolase 1/2/3: eno (ABA45_06680).
* 2-Phospho-D-glycerate <=> 3-Phospho-D-glycerate (R01518, EC 5.4.2.12). Catalysed by 2,3-bisphosphoglycerate-independent phosphoglycerate mutase: ABA45_15285.
* Ammonia <=> Carbamoyl phosphate. ATP + Ammonia + HCO3- <=> ADP + Carbamoyl phosphate + H2O (R00150, EC 2.7.2.2). Catalysed by carbamate kinase: ABA45_00960.
* Ammonia <=> L-Glutamine. L-Glutamine + H2O <=> L-Glutamate + Ammonia (R00256, EC 6.3.5.5). Catalysed by carbamoyl-phosphate synthase large subunit: carB; carbamoyl-phosphate synthase small subunit: ABA45_15855.
* L-Proline <=> (S)-1-Pyrroline-5-carboxylate. L-Proline + NAD+ <=> (S)-1-Pyrroline-5-carboxylate + NADH + H+ (R01248, EC 1.5.1.2). Catalysed by pyrroline-5-carboxylate reductase: ABA45_02775.
* L-Proline <=> (S)-1-Pyrroline-5-carboxylate. L-Proline + NADP+ <=> (S)-1-Pyrroline-5-carboxylate + NADPH + H+ (R01251, EC 1.5.1.2). Catalysed by pyrroline-5-carboxylate reductase: ABA45_02775.
* L-Proline <=> (S)-1-Pyrroline-5-carboxylate. L-Proline + Quinone <=> (S)-1-Pyrroline-5-carboxylate + Hydroquinone (R01253, EC 1.5.5.2). Catalysed by RHH-type transcriptional regulator, proline utilization regulon repressor / proline dehydrogenase / delta 1-pyrroline-5-carboxylate dehydrogenase: ABA45_11550, ABA45_13735.
* ATP + Glycerol <=> ADP + sn-Glycerol 3-phosphate (R00847, EC 2.7.1.30). Catalysed by glycerol kinase: ABA45_01600, ABA45_11375.
